TequiWA (maureencarey/paradigm): Redox Metabolism
Organism: an organism or community that the file does not name
3 reactions and 2 genes.
The model file names no subsystems; reactions are grouped by the subsystem or pathway that their identifiers have in BiGG, VMH, KEGG or MetaCyc, so a group may be only a fragment of its pathway.

1. FRDO2r, EC 1.18.1.6
   Reduced adrenal ferredoxin + 2 NADP+ -> Oxidized adrenal ferredoxin + 2 NADPH  (cytosol)
   Genes: BEWA_035770-t26_1-p1

2. FRDO3r
   Reduced adrenal ferredoxin + 2 NAD+ -> Oxidized adrenal ferredoxin + 2 NADH  (cytosol)
   Genes: BEWA_035770-t26_1-p1

3. CYTBD2
   2 H+ [cytosol] + Menaquinol 8 [cytosol] + 0.5 O2 [cytosol] -> H2O [cytosol] + 2 H+ [extracellular space] + Menaquinone 8 [cytosol]
   Genes: BEWA_021290-t26_1-p1

Genes: BEWA_035770-t26_1-p1, BEWA_021290-t26_1-p1